Transport reactions in Homo sapiens (part 10 of 22)
Subsystem of blankName (saracardoso/Metabolic_Models), a genome-scale metabolic model of Homo sapiens. It holds 4034 reactions and 586 genes.

1443. Dopa Transport by Ent4 (MAR09878)
   dopamine [extracellular] + H+ [extracellular] -> dopamine [cytosol] + H+ [cytosol]
   Genes: SLC29A4 Closed in the default model.

1444. MAR08660
   cholate [extracellular] + 2 Na+ [extracellular] -> cholate [cytosol] + 2 Na+ [cytosol]
   Genes: SLC10A1 or SLC10A2 Closed in the default model.

1445. MAR01666, EC 6.2.1.7
   cholate [mitochondria] -> cholate [cytosol]
   Genes: SLC27A5 or SLC27A2
   Evidence: PMID 12543708

1446. MAR01679
   5beta-cholestane-3alpha,7alpha-diol [cytosol] -> 5beta-cholestane-3alpha,7alpha-diol [mitochondria]
   Evidence: PMID 12543708 Closed in the default model.

1447. MAR01694, EC 2.3.1.176, 2.3.1.16
   3alpha,7alpha-dihydroxy-5beta-cholestanate [cytosol] -> 3alpha,7alpha-dihydroxy-5beta-cholestanate [mitochondria]
   Genes: ACAA1 or HADHB or MYO5B or ACAA2
   Evidence: PMID 12543708 Closed in the default model.

1448. Lipid, Flip-Flop Intracellular Transport (MAR00221), EC 4.1.1.34
   3alpha,7alpha-dihydroxy-5beta-cholestanate [mitochondria] -> 3alpha,7alpha-dihydroxy-5beta-cholestanate [peroxisome]
   Evidence: PMID 12840657 Closed in the default model.

1449. MAR01695
   3alpha,7alpha-dihydroxy-5beta-cholestanate [cytosol] <-> 3alpha,7alpha-dihydroxy-5beta-cholestanate [endoplasmic reticulum]
   Evidence: PMID 12543708

1450. MAR01696
   3alpha,7alpha-dihydroxy-5beta-cholestanate [cytosol] + ATP [cytosol] + H2O [cytosol] -> 3alpha,7alpha-dihydroxy-5beta-cholestanate [peroxisome] + ADP [cytosol] + H+ [cytosol] + Pi [cytosol]
   Genes: ABCD3
   Evidence: PMID 17173541

1451. MAR01701
   25(R)DHCA-CoA [cytosol] <-> 25(R)DHCA-CoA [peroxisome]
   Evidence: PMID 12543708

1452. MAR01702
   25(R)DHCA-CoA [endoplasmic reticulum] + 2 ATP [endoplasmic reticulum] + 2 H2O [endoplasmic reticulum] -> 25(R)DHCA-CoA [peroxisome] + 2 ADP [endoplasmic reticulum] + 2 H+ [endoplasmic reticulum] + 2 Pi [endoplasmic reticulum]
   Evidence: PMID 12543708, 17034878 Closed in the default model.

1453. MAR01717
   chenodeoxycholoyl-CoA [cytosol] <-> chenodeoxycholoyl-CoA [peroxisome]
   Evidence: PMID 10884298, 6469982

1454. MAR01725
   chenodeoxycholoyl-CoA [cytosol] <-> chenodeoxycholoyl-CoA [endoplasmic reticulum]
   Evidence: PMID 10884298, 6469982

1455. MAR01744
   5beta-cholestan-3alpha,7alpha,12alpha,24(S)-tetrol [cytosol] -> 5beta-cholestan-3alpha,7alpha,12alpha,24(S)-tetrol [mitochondria]
   Evidence: PMID 12543708

1456. MAR01745
   5beta-cholestan-3alpha,7alpha,24(S)-triol [cytosol] -> 5beta-cholestan-3alpha,7alpha,24(S)-triol [mitochondria]
   Evidence: PMID 12543708

1457. MAR01752
   tetraHCA [mitochondria] -> tetraHCA [cytosol]
   Evidence: PMID 12543708

1458. MAR01753
   3,7,24THCA [mitochondria] -> 3,7,24THCA [cytosol]
   Evidence: PMID 12543708

1459. MAR01758
   25(R)TetraHCA-CoA [cytosol] -> 25(R)TetraHCA-CoA [peroxisome]
   Evidence: PMID 12543708

1460. MAR01759
   3,7,24THCA-CoA [cytosol] -> 3,7,24THCA-CoA [peroxisome]
   Evidence: PMID 12543708

1461. MAR01764
   27-hydroxycholesterol [cytosol] <-> 27-hydroxycholesterol [mitochondria]

1462. MAR01772
   5beta-cholestane-3alpha,7alpha,12alpha,26-tetrol [cytosol] -> 5beta-cholestane-3alpha,7alpha,12alpha,26-tetrol [mitochondria]
   Evidence: PMID 12543708 Closed in the default model.

1463. MAR01774
   5beta-cholestane-3alpha,7alpha,26-triol [cytosol] -> 5beta-cholestane-3alpha,7alpha,26-triol [mitochondria]
   Evidence: PMID 12543708 Closed in the default model.

1464. MAR01854
   chenodiol [cytosol] <-> chenodiol [endoplasmic reticulum]
   Evidence: PMID 15975683

1465. MAR01857
   2 ATP [peroxisome] + 2 H2O [peroxisome] + taurocholate [peroxisome] -> 2 ADP [peroxisome] + 2 H+ [peroxisome] + 2 Pi [peroxisome] + taurocholate [extracellular]
   Evidence: PMID 12663868, 14716480, 15209530, 15297262, 1599411, 17416343, 9068608 Closed in the default model.

1466. MAR01855
   Na+ [extracellular] + taurocholate [extracellular] -> Na+ [cytosol] + taurocholate [cytosol]
   Genes: SLC10A1
   Evidence: PMID 6469982 Closed in the default model.

1467. Bile Acid Intracellular Transport (MAR01731), EC 6.2.1.5
   taurocholate [extracellular] -> taurocholate [cytosol] Closed in the default model.

1468. Bile Acid Transport by ABCa8 (MAR09906)
   ATP [cytosol] + H2O [cytosol] + taurocholate [extracellular] -> ADP [cytosol] + H+ [cytosol] + Pi [cytosol] + taurocholate [cytosol]
   Genes: ABCA8 Closed in the default model.

1469. MAR01861
   2 ATP [peroxisome] + 2 H2O [peroxisome] + taurochenodeoxycholate [peroxisome] -> 2 ADP [peroxisome] + 2 H+ [peroxisome] + 2 Pi [peroxisome] + taurochenodeoxycholate [extracellular]
   Evidence: PMID 15297262, 17416343 Closed in the default model.

1470. Bile Acid Intracellular Transport (MAR01733), EC 4.2.1.17
   taurochenodeoxycholate [extracellular] -> taurochenodeoxycholate [cytosol] Closed in the default model.

1471. MAR04271, EC 1.6.1.1, 1.6.1.2
   NADH [mitochondria] + NADP+ [mitochondria] + H+ [inner mitochondria] -> H+ [mitochondria] + NAD+ [mitochondria] + NADPH [mitochondria]
   Genes: NNT
   Evidence: PMID 10216162, 12223207

1472. MAR00004
   1-acylglycerol-chylomicron pool [extracellular] -> 1-acylglycerol-chylomicron pool [cytosol]

1473. MAR00015
   NEFA blood pool in -> 0.0048 (10Z)-heptadecenoic acid + 0.0016 (11Z,14Z)-eicosadienoic acid + 0.0016 (11Z,14Z,17Z)-eicosatrienoic acid + 0.0001 (13Z)-eicosenoic acid + 0.0001 (13Z)-octadecenoic acid + 0.0001 (13Z,16Z)-docosadienoic acid + 0.0001 (4Z,7Z,10Z,13Z,16Z)-DPA + 0.0001 (6Z,9Z)-octadecadienoic acid + 0.0001 (6Z,9Z,12Z,15Z,18Z)-TPA + 0.0001 (6Z,9Z,12Z,15Z,18Z,21Z)-THA + 0.0001 (7Z)-octadecenoic acid + 0.0001 (7Z)-tetradecenoic acid + 0.0001 (9E)-tetradecenoic acid + 0.0001 (9Z,12Z,15Z,18Z)-TTA + 0.0001 (9Z,12Z,15Z,18Z,21Z)-TPA + 0.0001 10,13,16,19-docosatetraenoic acid + 0.0001 10,13,16-docosatriynoic acid + 0.0001 12,15,18,21-tetracosatetraenoic acid + 0.0001 13,16,19-docosatrienoic acid + 0.0001 7-palmitoleic acid + 0.0001 8,11-eicosadienoic acid + 0.0001 9-eicosenoic acid + 0.0001 9-heptadecylenic acid + 0.0017 adrenic acid + 0.0137 arachidonate + 0.0007 behenic acid + 0.0005 cerotic acid + 0.0001 cis-cetoleic acid + 0.0002 cis-erucic acid + 0.0001 cis-gondoic acid + 0.0001 cis-vaccenic acid + 0.0046 DHA + 0.0025 dihomo-gamma-linolenate + 0.0019 DPA + 0.0011 eicosanoate + 0.0001 elaidate + 0.002 EPA + 0.0048 gamma-linolenate + 0.0001 henicosanoic acid + 0.0034 lauric acid + 0.0012 lignocerate + 0.071 linoleate + 0.0005 linolenate + 0.0056 margaric acid + 0.0005 mead acid + 0.0283 myristic acid + 0.0003 nervonic acid + 0.0001 nonadecylic acid + 0.3746 oleate + 0.0001 omega-3-arachidonic acid + 0.2949 palmitate + 0.0686 palmitolate + 0.003 pentadecylic acid + 0.0001 physeteric acid + 0.1031 stearate + 0.0001 stearidonic acid + 0.0002 tricosanoic acid + 0.0001 tridecylic acid + 0.0001 ximenic acid  (extracellular) Closed in the default model.

1474. MAR00240
   (10Z)-heptadecenoic acid [extracellular] -> (10Z)-heptadecenoic acid [cytosol]
   Genes: SLC27A6 or FABP3 or SLC27A1 or CD36 or SLC27A3 or FABP2 or FABP1 or FABP7 or FABP5 or SLC27A4 or FABP6 or FABP4 or FABP12 or FABP9 Closed in the default model.

1475. MAR00243
   (10Z)-heptadecenoic acid [cytosol] + ATP [cytosol] + H2O [cytosol] -> (10Z)-heptadecenoic acid [extracellular] + ADP [cytosol] + H+ [cytosol] + Pi [cytosol]
   Genes: ABCA1

1476. MAR00428
   (11Z,14Z)-eicosadienoic acid [extracellular] -> (11Z,14Z)-eicosadienoic acid [cytosol]
   Genes: SLC27A6 or FABP3 or SLC27A1 or CD36 or SLC27A3 or FABP2 or FABP1 or FABP7 or FABP5 or SLC27A4 or FABP6 or FABP4 or FABP12 or FABP9 Closed in the default model.

1477. MAR00431
   (11Z,14Z)-eicosadienoic acid [cytosol] + ATP [cytosol] + H2O [cytosol] -> (11Z,14Z)-eicosadienoic acid [extracellular] + ADP [cytosol] + H+ [cytosol] + Pi [cytosol]
   Genes: ABCA1

1478. MAR00380
   (11Z,14Z,17Z)-eicosatrienoic acid [extracellular] -> (11Z,14Z,17Z)-eicosatrienoic acid [cytosol]
   Genes: SLC27A6 or FABP3 or SLC27A1 or CD36 or SLC27A3 or FABP2 or FABP1 or FABP7 or FABP5 or SLC27A4 or FABP6 or FABP4 or FABP12 or FABP9 Closed in the default model.

1479. MAR00383
   (11Z,14Z,17Z)-eicosatrienoic acid [cytosol] + ATP [cytosol] + H2O [cytosol] -> (11Z,14Z,17Z)-eicosatrienoic acid [extracellular] + ADP [cytosol] + H+ [cytosol] + Pi [cytosol]
   Genes: ABCA1

1480. MAR00288
   (13Z)-eicosenoic acid [extracellular] -> (13Z)-eicosenoic acid [cytosol]
   Genes: SLC27A6 or FABP3 or SLC27A1 or CD36 or SLC27A3 or FABP2 or FABP1 or FABP7 or FABP5 or SLC27A4 or FABP6 or FABP4 or FABP12 or FABP9

1481. MAR00291
   (13Z)-eicosenoic acid [cytosol] + ATP [cytosol] + H2O [cytosol] -> (13Z)-eicosenoic acid [extracellular] + ADP [cytosol] + H+ [cytosol] + Pi [cytosol]
   Genes: ABCA1 Closed in the default model.

1482. MAR00254
   (13Z)-octadecenoic acid [extracellular] -> (13Z)-octadecenoic acid [cytosol]
   Genes: SLC27A6 or FABP3 or SLC27A1 or CD36 or SLC27A3 or FABP2 or FABP1 or FABP7 or FABP5 or SLC27A4 or FABP6 or FABP4 or FABP12 or FABP9 Closed in the default model.

1483. MAR00257
   (13Z)-octadecenoic acid [cytosol] + ATP [cytosol] + H2O [cytosol] -> (13Z)-octadecenoic acid [extracellular] + ADP [cytosol] + H+ [cytosol] + Pi [cytosol]
   Genes: ABCA1 Closed in the default model.

1484. MAR00432
   (13Z,16Z)-docosadienoic acid [extracellular] -> (13Z,16Z)-docosadienoic acid [cytosol]
   Genes: SLC27A6 or FABP3 or SLC27A1 or CD36 or SLC27A3 or FABP2 or FABP1 or FABP7 or FABP5 or SLC27A4 or FABP6 or FABP4 or FABP12 or FABP9 Closed in the default model.

1485. MAR00435
   (13Z,16Z)-docosadienoic acid [cytosol] + ATP [cytosol] + H2O [cytosol] -> (13Z,16Z)-docosadienoic acid [extracellular] + ADP [cytosol] + H+ [cytosol] + Pi [cytosol]
   Genes: ABCA1

1486. MAR00424
   (4Z,7Z,10Z,13Z,16Z)-DPA [extracellular] -> (4Z,7Z,10Z,13Z,16Z)-DPA [cytosol]
   Genes: SLC27A6 or FABP3 or SLC27A1 or CD36 or SLC27A3 or FABP2 or FABP1 or FABP7 or FABP5 or SLC27A4 or FABP6 or FABP4 or FABP12 or FABP9 Closed in the default model.

1487. MAR00427
   (4Z,7Z,10Z,13Z,16Z)-DPA [cytosol] + ATP [cytosol] + H2O [cytosol] -> (4Z,7Z,10Z,13Z,16Z)-DPA [extracellular] + ADP [cytosol] + H+ [cytosol] + Pi [cytosol]
   Genes: ABCA1 Closed in the default model.

1488. MAR00274
   (6Z,9Z)-octadecadienoic acid [extracellular] -> (6Z,9Z)-octadecadienoic acid [cytosol]
   Genes: SLC27A6 or FABP3 or SLC27A1 or CD36 or SLC27A3 or FABP2 or FABP1 or FABP7 or FABP5 or SLC27A4 or FABP6 or FABP4 or FABP12 or FABP9 Closed in the default model.

1489. MAR00277
   (6Z,9Z)-octadecadienoic acid [cytosol] + ATP [cytosol] + H2O [cytosol] -> (6Z,9Z)-octadecadienoic acid [extracellular] + ADP [cytosol] + H+ [cytosol] + Pi [cytosol]
   Genes: ABCA1 Closed in the default model.

1490. MAR00420
   (6Z,9Z,12Z,15Z,18Z)-TPA [extracellular] -> (6Z,9Z,12Z,15Z,18Z)-TPA [cytosol]
   Genes: SLC27A6 or FABP3 or SLC27A1 or CD36 or SLC27A3 or FABP2 or FABP1 or FABP7 or FABP5 or SLC27A4 or FABP6 or FABP4 or FABP12 or FABP9

1491. MAR00423
   (6Z,9Z,12Z,15Z,18Z)-TPA [cytosol] + ATP [cytosol] + H2O [cytosol] -> (6Z,9Z,12Z,15Z,18Z)-TPA [extracellular] + ADP [cytosol] + H+ [cytosol] + Pi [cytosol]
   Genes: ABCA1 Closed in the default model.

1492. MAR00372
   (6Z,9Z,12Z,15Z,18Z,21Z)-THA [extracellular] -> (6Z,9Z,12Z,15Z,18Z,21Z)-THA [cytosol]
   Genes: SLC27A6 or FABP3 or SLC27A1 or CD36 or SLC27A3 or FABP2 or FABP1 or FABP7 or FABP5 or SLC27A4 or FABP6 or FABP4 or FABP12 or FABP9

1493. MAR00375
   (6Z,9Z,12Z,15Z,18Z,21Z)-THA [cytosol] + ATP [cytosol] + H2O [cytosol] -> (6Z,9Z,12Z,15Z,18Z,21Z)-THA [extracellular] + ADP [cytosol] + H+ [cytosol] + Pi [cytosol]
   Genes: ABCA1 Closed in the default model.

1494. MAR00270
   (7Z)-octadecenoic acid [extracellular] -> (7Z)-octadecenoic acid [cytosol]
   Genes: SLC27A6 or FABP3 or SLC27A1 or CD36 or SLC27A3 or FABP2 or FABP1 or FABP7 or FABP5 or SLC27A4 or FABP6 or FABP4 or FABP12 or FABP9 Closed in the default model.

1495. MAR00273
   (7Z)-octadecenoic acid [cytosol] + ATP [cytosol] + H2O [cytosol] -> (7Z)-octadecenoic acid [extracellular] + ADP [cytosol] + H+ [cytosol] + Pi [cytosol]
   Genes: ABCA1 Closed in the default model.

1496. MAR00203
   (7Z)-tetradecenoic acid [extracellular] -> (7Z)-tetradecenoic acid [cytosol]
   Genes: SLC27A6 or FABP3 or SLC27A1 or CD36 or SLC27A3 or FABP2 or FABP1 or FABP7 or FABP5 or SLC27A4 or FABP6 or FABP4 or FABP12 or FABP9 Closed in the default model.

1497. MAR00207
   (7Z)-tetradecenoic acid [cytosol] + ATP [cytosol] + H2O [cytosol] -> (7Z)-tetradecenoic acid [extracellular] + ADP [cytosol] + H+ [cytosol] + Pi [cytosol]
   Genes: ABCA1

1498. MAR00199
   (9E)-tetradecenoic acid [extracellular] -> (9E)-tetradecenoic acid [cytosol]
   Genes: SLC27A6 or FABP3 or SLC27A1 or CD36 or SLC27A3 or FABP2 or FABP1 or FABP7 or FABP5 or SLC27A4 or FABP6 or FABP4 or FABP12 or FABP9 Closed in the default model.

1499. MAR00202
   (9E)-tetradecenoic acid [cytosol] + ATP [cytosol] + H2O [cytosol] -> (9E)-tetradecenoic acid [extracellular] + ADP [cytosol] + H+ [cytosol] + Pi [cytosol]
   Genes: ABCA1

1500. MAR00416
   (9Z,12Z,15Z,18Z)-TTA [extracellular] -> (9Z,12Z,15Z,18Z)-TTA [cytosol]
   Genes: SLC27A6 or FABP3 or SLC27A1 or CD36 or SLC27A3 or FABP2 or FABP1 or FABP7 or FABP5 or SLC27A4 or FABP6 or FABP4 or FABP12 or FABP9 Closed in the default model.

1501. MAR00419
   (9Z,12Z,15Z,18Z)-TTA [cytosol] + ATP [cytosol] + H2O [cytosol] -> (9Z,12Z,15Z,18Z)-TTA [extracellular] + ADP [cytosol] + H+ [cytosol] + Pi [cytosol]
   Genes: ABCA1 Closed in the default model.

1502. MAR00368
   (9Z,12Z,15Z,18Z,21Z)-TPA [extracellular] -> (9Z,12Z,15Z,18Z,21Z)-TPA [cytosol]
   Genes: SLC27A6 or FABP3 or SLC27A1 or CD36 or SLC27A3 or FABP2 or FABP1 or FABP7 or FABP5 or SLC27A4 or FABP6 or FABP4 or FABP12 or FABP9 Closed in the default model.

1503. MAR00371
   (9Z,12Z,15Z,18Z,21Z)-TPA [cytosol] + ATP [cytosol] + H2O [cytosol] -> (9Z,12Z,15Z,18Z,21Z)-TPA [extracellular] + ADP [cytosol] + H+ [cytosol] + Pi [cytosol]
   Genes: ABCA1 Closed in the default model.

1504. MAR00388
   10,13,16,19-docosatetraenoic acid [extracellular] -> 10,13,16,19-docosatetraenoic acid [cytosol]
   Genes: SLC27A6 or FABP3 or SLC27A1 or CD36 or SLC27A3 or FABP2 or FABP1 or FABP7 or FABP5 or SLC27A4 or FABP6 or FABP4 or FABP12 or FABP9 Closed in the default model.

1505. MAR00391
   10,13,16,19-docosatetraenoic acid [cytosol] + ATP [cytosol] + H2O [cytosol] -> 10,13,16,19-docosatetraenoic acid [extracellular] + ADP [cytosol] + H+ [cytosol] + Pi [cytosol]
   Genes: ABCA1 Closed in the default model.

1506. MAR00436
   10,13,16-docosatriynoic acid [extracellular] -> 10,13,16-docosatriynoic acid [cytosol]
   Genes: SLC27A6 or FABP3 or SLC27A1 or CD36 or SLC27A3 or FABP2 or FABP1 or FABP7 or FABP5 or SLC27A4 or FABP6 or FABP4 or FABP12 or FABP9 Closed in the default model.

1507. MAR00439
   10,13,16-docosatriynoic acid [cytosol] + ATP [cytosol] + H2O [cytosol] -> 10,13,16-docosatriynoic acid [extracellular] + ADP [cytosol] + H+ [cytosol] + Pi [cytosol]
   Genes: ABCA1

1508. MAR00392
   12,15,18,21-tetracosatetraenoic acid [extracellular] -> 12,15,18,21-tetracosatetraenoic acid [cytosol]
   Genes: SLC27A6 or FABP3 or SLC27A1 or CD36 or SLC27A3 or FABP2 or FABP1 or FABP7 or FABP5 or SLC27A4 or FABP6 or FABP4 or FABP12 or FABP9 Closed in the default model.

1509. MAR00395
   12,15,18,21-tetracosatetraenoic acid [cytosol] + ATP [cytosol] + H2O [cytosol] -> 12,15,18,21-tetracosatetraenoic acid [extracellular] + ADP [cytosol] + H+ [cytosol] + Pi [cytosol]
   Genes: ABCA1

1510. MAR00384
   13,16,19-docosatrienoic acid [extracellular] -> 13,16,19-docosatrienoic acid [cytosol]
   Genes: SLC27A6 or FABP3 or SLC27A1 or CD36 or SLC27A3 or FABP2 or FABP1 or FABP7 or FABP5 or SLC27A4 or FABP6 or FABP4 or FABP12 or FABP9 Closed in the default model.

1511. MAR00387
   13,16,19-docosatrienoic acid [cytosol] + ATP [cytosol] + H2O [cytosol] -> 13,16,19-docosatrienoic acid [extracellular] + ADP [cytosol] + H+ [cytosol] + Pi [cytosol]
   Genes: ABCA1

1512. MAR00232
   7-palmitoleic acid [extracellular] -> 7-palmitoleic acid [cytosol]
   Genes: SLC27A6 or FABP3 or SLC27A1 or CD36 or SLC27A3 or FABP2 or FABP1 or FABP7 or FABP5 or SLC27A4 or FABP6 or FABP4 or FABP12 or FABP9 Closed in the default model.

1513. MAR00235
   7-palmitoleic acid [cytosol] + ATP [cytosol] + H2O [cytosol] -> 7-palmitoleic acid [extracellular] + ADP [cytosol] + H+ [cytosol] + Pi [cytosol]
   Genes: ABCA1 Closed in the default model.

1514. MAR00300
   8,11-eicosadienoic acid [extracellular] -> 8,11-eicosadienoic acid [cytosol]
   Genes: SLC27A6 or FABP3 or SLC27A1 or CD36 or SLC27A3 or FABP2 or FABP1 or FABP7 or FABP5 or SLC27A4 or FABP6 or FABP4 or FABP12 or FABP9 Closed in the default model.

1515. MAR00303
   8,11-eicosadienoic acid [cytosol] + ATP [cytosol] + H2O [cytosol] -> 8,11-eicosadienoic acid [extracellular] + ADP [cytosol] + H+ [cytosol] + Pi [cytosol]
   Genes: ABCA1 Closed in the default model.

1516. MAR00296
   9-eicosenoic acid [extracellular] -> 9-eicosenoic acid [cytosol]
   Genes: SLC27A6 or FABP3 or SLC27A1 or CD36 or SLC27A3 or FABP2 or FABP1 or FABP7 or FABP5 or SLC27A4 or FABP6 or FABP4 or FABP12 or FABP9 Closed in the default model.

1517. MAR00299
   9-eicosenoic acid [cytosol] + ATP [cytosol] + H2O [cytosol] -> 9-eicosenoic acid [extracellular] + ADP [cytosol] + H+ [cytosol] + Pi [cytosol]
   Genes: ABCA1

1518. MAR00244
   9-heptadecylenic acid [extracellular] -> 9-heptadecylenic acid [cytosol]
   Genes: SLC27A6 or FABP3 or SLC27A1 or CD36 or SLC27A3 or FABP2 or FABP1 or FABP7 or FABP5 or SLC27A4 or FABP6 or FABP4 or FABP12 or FABP9 Closed in the default model.

1519. MAR00247
   9-heptadecylenic acid [cytosol] + ATP [cytosol] + H2O [cytosol] -> 9-heptadecylenic acid [extracellular] + ADP [cytosol] + H+ [cytosol] + Pi [cytosol]
   Genes: ABCA1

1520. MAR00412
   adrenic acid [extracellular] -> adrenic acid [cytosol]
   Genes: SLC27A6 or FABP3 or SLC27A1 or CD36 or SLC27A3 or FABP2 or FABP1 or FABP7 or FABP5 or SLC27A4 or FABP6 or FABP4 or FABP12 or FABP9 Closed in the default model.

1521. MAR00415
   adrenic acid [cytosol] + ATP [cytosol] + H2O [cytosol] -> ADP [cytosol] + adrenic acid [extracellular] + H+ [cytosol] + Pi [cytosol]
   Genes: ABCA1

1522. MAR08944, EC 6.2.1.-
   adrenic acid [extracellular] + Na+ [extracellular] -> adrenic acid [cytosol] + Na+ [cytosol]
   Genes: SLC27A6 or SLC27A1 or SLC27A3 or SLC27A4 Closed in the default model.

1523. MAR00312
   behenic acid [extracellular] -> behenic acid [cytosol]
   Genes: SLC27A6 or FABP3 or SLC27A1 or CD36 or SLC27A3 or FABP2 or FABP1 or FABP7 or FABP5 or SLC27A4 or FABP6 or FABP4 or FABP12 or FABP9

1524. MAR00317
   ATP [cytosol] + behenic acid [cytosol] + H2O [cytosol] -> ADP [cytosol] + behenic acid [extracellular] + H+ [cytosol] + Pi [cytosol]
   Genes: ABCA1 Closed in the default model.

1525. MAR00340
   cerotic acid [extracellular] -> cerotic acid [cytosol]
   Genes: SLC27A6 or FABP3 or SLC27A1 or CD36 or SLC27A3 or FABP2 or FABP1 or FABP7 or FABP5 or SLC27A4 or FABP6 or FABP4 or FABP12 or FABP9

1526. MAR00343
   ATP [cytosol] + cerotic acid [cytosol] + H2O [cytosol] -> ADP [cytosol] + cerotic acid [extracellular] + H+ [cytosol] + Pi [cytosol]
   Genes: ABCA1 Closed in the default model.

1527. MAR00322
   cis-cetoleic acid [extracellular] -> cis-cetoleic acid [cytosol]
   Genes: SLC27A6 or FABP3 or SLC27A1 or CD36 or SLC27A3 or FABP2 or FABP1 or FABP7 or FABP5 or SLC27A4 or FABP6 or FABP4 or FABP12 or FABP9 Closed in the default model.

1528. MAR00325
   ATP [cytosol] + cis-cetoleic acid [cytosol] + H2O [cytosol] -> ADP [cytosol] + cis-cetoleic acid [extracellular] + H+ [cytosol] + Pi [cytosol]
   Genes: ABCA1

1529. MAR00318
   cis-erucic acid [extracellular] -> cis-erucic acid [cytosol]
   Genes: SLC27A6 or FABP3 or SLC27A1 or CD36 or SLC27A3 or FABP2 or FABP1 or FABP7 or FABP5 or SLC27A4 or FABP6 or FABP4 or FABP12 or FABP9

1530. MAR00321
   ATP [cytosol] + cis-erucic acid [cytosol] + H2O [cytosol] -> ADP [cytosol] + cis-erucic acid [extracellular] + H+ [cytosol] + Pi [cytosol]
   Genes: ABCA1 Closed in the default model.

1531. MAR00292
   cis-gondoic acid [extracellular] -> cis-gondoic acid [cytosol]
   Genes: SLC27A6 or FABP3 or SLC27A1 or CD36 or SLC27A3 or FABP2 or FABP1 or FABP7 or FABP5 or SLC27A4 or FABP6 or FABP4 or FABP12 or FABP9 Closed in the default model.

1532. MAR00295
   ATP [cytosol] + cis-gondoic acid [cytosol] + H2O [cytosol] -> ADP [cytosol] + cis-gondoic acid [extracellular] + H+ [cytosol] + Pi [cytosol]
   Genes: ABCA1

1533. Transport of 11-Cis-Eicosenoate, Active (MAR11577)
   ATP [cytosol] + cis-gondoic acid [extracellular] + H2O [cytosol] -> ADP [cytosol] + cis-gondoic acid [cytosol] + H+ [cytosol] + Pi [cytosol]
   Genes: SLC27A5 or SLC27A6 or SLC27A1 or SLC27A2 or SLC27A3 or SLC27A4
   Evidence: PMID 16868315, 17901542, 16357361, 17495600 Closed in the default model.

1534. MAR00258
   cis-vaccenic acid [extracellular] -> cis-vaccenic acid [cytosol]
   Genes: SLC27A6 or FABP3 or SLC27A1 or CD36 or SLC27A3 or FABP2 or FABP1 or FABP7 or FABP5 or SLC27A4 or FABP6 or FABP4 or FABP12 or FABP9 Closed in the default model.

1535. MAR00261
   ATP [cytosol] + cis-vaccenic acid [cytosol] + H2O [cytosol] -> ADP [cytosol] + cis-vaccenic acid [extracellular] + H+ [cytosol] + Pi [cytosol]
   Genes: ABCA1

1536. MAR00376
   DHA [extracellular] -> DHA [cytosol]
   Genes: SLC27A6 or FABP3 or SLC27A1 or CD36 or SLC27A3 or FABP2 or FABP1 or FABP7 or FABP5 or SLC27A4 or FABP6 or FABP4 or FABP12 or FABP9

1537. MAR00379
   ATP [cytosol] + DHA [cytosol] + H2O [cytosol] -> ADP [cytosol] + DHA [extracellular] + H+ [cytosol] + Pi [cytosol]
   Genes: ABCA1 Closed in the default model.

1538. MAR08945, EC 6.2.1.-
   DHA [extracellular] + Na+ [extracellular] -> DHA [cytosol] + Na+ [cytosol]
   Genes: SLC27A6 or SLC27A1 or SLC27A3 or SLC27A4 Closed in the default model.

1539. MAR00364
   DPA [extracellular] -> DPA [cytosol]
   Genes: SLC27A6 or FABP3 or SLC27A1 or CD36 or SLC27A3 or FABP2 or FABP1 or FABP7 or FABP5 or SLC27A4 or FABP6 or FABP4 or FABP12 or FABP9 Closed in the default model.

1540. MAR00367
   ATP [cytosol] + DPA [cytosol] + H2O [cytosol] -> ADP [cytosol] + DPA [extracellular] + H+ [cytosol] + Pi [cytosol]
   Genes: ABCA1

1541. MAR00282
   eicosanoate [extracellular] -> eicosanoate [cytosol]
   Genes: SLC27A6 or FABP3 or SLC27A1 or CD36 or SLC27A3 or FABP2 or FABP1 or FABP7 or FABP5 or SLC27A4 or FABP6 or FABP4 or FABP12 or FABP9 Closed in the default model.

1542. MAR00287
   ATP [cytosol] + eicosanoate [cytosol] + H2O [cytosol] -> ADP [cytosol] + eicosanoate [extracellular] + H+ [cytosol] + Pi [cytosol]
   Genes: ABCA1

1543. MAR08942, EC 6.2.1.-
   eicosanoate [extracellular] + Na+ [extracellular] -> eicosanoate [cytosol] + Na+ [cytosol]
   Genes: SLC27A6 or SLC27A1 or SLC27A3 or SLC27A4 Closed in the default model.

1544. Uptake of Arachidate (MAR07807)
   ATP [cytosol] + CoA [cytosol] + eicosanoate [extracellular] -> AMP [cytosol] + eicosanoyl-CoA [cytosol] + PPi [cytosol]
   Evidence: PMID 10518211, 20086080, 12856180, 26635907 Closed in the default model.

1545. Fatty Acid Intracellular Transport (MAR00075)
   eicosanoyl-CoA [cytosol] <-> eicosanoyl-CoA [peroxisome]

1546. MAR00266
   elaidate [extracellular] -> elaidate [cytosol]
   Genes: SLC27A6 or FABP3 or SLC27A1 or CD36 or SLC27A3 or FABP2 or FABP1 or FABP7 or FABP5 or SLC27A4 or FABP6 or FABP4 or FABP12 or FABP9
   Evidence: PMID 12856180, 12883891, 11023036, 1554704, 18021224, 4553030, 793184, 8725559, 8781017, 12739169 Closed in the default model.

1547. MAR00269
   ATP [cytosol] + elaidate [cytosol] + H2O [cytosol] -> ADP [cytosol] + elaidate [extracellular] + H+ [cytosol] + Pi [cytosol]
   Genes: ABCA1
   Evidence: PMID 16858612

1548. MAR00360
   EPA [extracellular] -> EPA [cytosol]
   Genes: SLC27A6 or FABP3 or SLC27A1 or CD36 or SLC27A3 or FABP2 or FABP1 or FABP7 or FABP5 or SLC27A4 or FABP6 or FABP4 or FABP12 or FABP9

1549. MAR00363
   ATP [cytosol] + EPA [cytosol] + H2O [cytosol] -> ADP [cytosol] + EPA [extracellular] + H+ [cytosol] + Pi [cytosol]
   Genes: ABCA1 Closed in the default model.

1550. MAR02575
   EPA [cytosol] <-> EPA [peroxisome]

1551. MAR02564
   EPA [cytosol] <-> EPA [nucleus]

1552. MAR02585, EC 1.14.99.1
   EPA + H+ + NADPH + O2 -> (18R)-HEPE + H2O + NADP+  (cytosol)
   Genes: PTGS2 or PTGS1

1553. Transport (ATP-Dependent) into Extracellular Space (MAR11792), EC 3.6.3.44
   (18R)-HEPE [cytosol] + ATP [cytosol] + H2O [cytosol] -> ADP [cytosol] + H+ [cytosol] + Pi [cytosol] + (18R)-HEPE [extracellular]
   Genes: ABCC1 or ABCC4
   Evidence: PMID 18353444, 23945567

1554. MAR02569
   EPA [cytosol] <-> EPA [endoplasmic reticulum]

1555. MAR00308
   henicosanoic acid [extracellular] -> henicosanoic acid [cytosol]
   Genes: SLC27A6 or FABP3 or SLC27A1 or CD36 or SLC27A3 or FABP2 or FABP1 or FABP7 or FABP5 or SLC27A4 or FABP6 or FABP4 or FABP12 or FABP9

1556. MAR00311
   ATP [cytosol] + H2O [cytosol] + henicosanoic acid [cytosol] -> ADP [cytosol] + H+ [cytosol] + henicosanoic acid [extracellular] + Pi [cytosol]
   Genes: ABCA1 Closed in the default model.

1557. MAR00187
   lauric acid [extracellular] -> lauric acid [cytosol]
   Genes: SLC27A6 or FABP3 or SLC27A1 or CD36 or SLC27A3 or FABP2 or FABP1 or FABP7 or FABP5 or SLC27A4 or FABP6 or FABP4 or FABP12 or FABP9
   Evidence: PMID 12856180, 12883891, 11023036, 1554704, 18021224, 4553030, 793184, 8725559, 8781017, 12739169 Closed in the default model.

1558. MAR00190
   ATP [cytosol] + H2O [cytosol] + lauric acid [cytosol] -> ADP [cytosol] + H+ [cytosol] + lauric acid [extracellular] + Pi [cytosol]
   Genes: CA12 or CA2 or CA9 or CA14 or CA6 or CA1 or NAE1 or CA3 or ABCA1 or AP1G1 or CA4 or CA7 or CA5B or CA5A or CA8 or CA13
   Evidence: PMID 16858612

1559. MAR00330
   lignocerate [extracellular] -> lignocerate [cytosol]
   Genes: SLC27A6 or FABP3 or SLC27A1 or CD36 or SLC27A3 or FABP2 or FABP1 or FABP7 or FABP5 or SLC27A4 or FABP6 or FABP4 or FABP12 or FABP9
   Evidence: PMID 12856180, 12883891, 11023036, 1554704, 18021224, 4553030, 793184, 8725559, 8781017, 12739169 Closed in the default model.

1560. MAR00335
   ATP [cytosol] + H2O [cytosol] + lignocerate [cytosol] -> ADP [cytosol] + H+ [cytosol] + lignocerate [extracellular] + Pi [cytosol]
   Genes: ABCA1
   Evidence: PMID 16858612 Closed in the default model.

1561. MAR08946, EC 6.2.1.-
   lignocerate [extracellular] + Na+ [extracellular] -> lignocerate [cytosol] + Na+ [cytosol]
   Genes: SLC27A6 or SLC27A1 or SLC27A3 or SLC27A4 Closed in the default model.

1562. Lignocerate Transport by FATP (MAR09894)
   ATP [cytosol] + CoA [cytosol] + lignocerate [extracellular] -> AMP [cytosol] + PPi [cytosol] + tetracosanoyl-CoA [cytosol]
   Genes: SLC27A1 or SLC27A2

1563. MAR03019
   tetracosanoyl-CoA [cytosol] <-> tetracosanoyl-CoA [peroxisome]
   Genes: ABCD1

1564. Transport of Lignocericyl Coenzyme A from Cytosol to Peroxisome. (MAR06596)
   ATP [cytosol] + H2O [cytosol] + tetracosanoyl-CoA [cytosol] -> ADP [cytosol] + H+ [cytosol] + Pi [cytosol] + tetracosanoyl-CoA [peroxisome]
   Genes: ABCD1 and ABCD2
   Evidence: PMID 17039367, 11248239, 18854420

1565. MAR00396
   linoleate [extracellular] -> linoleate [cytosol]
   Genes: SLC27A6 or FABP3 or SLC27A1 or CD36 or SLC27A3 or FABP2 or FABP1 or FABP7 or FABP5 or SLC27A4 or FABP6 or FABP4 or FABP12 or FABP9
   Evidence: PMID 12883891, 12856180, 11023036, 1554704, 18021224, 4553030, 793184, 8725559, 8781017, 12739169

1566. MAR00399
   ATP [cytosol] + H2O [cytosol] + linoleate [cytosol] -> ADP [cytosol] + H+ [cytosol] + linoleate [extracellular] + Pi [cytosol]
   Genes: ABCA1
   Evidence: PMID 16858612 Closed in the default model.

1567. Uptake of Linoleic Acid (MAR07152)
   ATP [cytosol] + CoA [cytosol] + linoleate [extracellular] -> AMP [cytosol] + linoleoyl-CoA [cytosol] + PPi [cytosol]
   Genes: SLC27A4
   Evidence: PMID 10518211, 20086080, 12856180, 26635907

1568. MAR03013
   ATP [cytosol] + H2O [cytosol] + linoleoyl-CoA [cytosol] -> ADP [cytosol] + H+ [cytosol] + linoleoyl-CoA [peroxisome] + Pi [cytosol]
   Genes: IDH3G or PDZD4 or ABCD1 or SLC6A8 or PNCK or DUSP9 or SSR4 or SRPK3 or BCAP31 or PLXNB3 or L1CAM
   Evidence: PMID 18619829

1569. Transport Reaction (MAR02331), EC 2.3.1.15
   linoleoyl-CoA [cytosol] <-> linoleoyl-CoA [endoplasmic reticulum]
   Evidence: PMID 17466261

1570. MAR00236
   margaric acid [extracellular] -> margaric acid [cytosol]
   Genes: SLC27A6 or FABP3 or SLC27A1 or CD36 or SLC27A3 or FABP2 or FABP1 or FABP7 or FABP5 or SLC27A4 or FABP6 or FABP4 or FABP12 or FABP9

1571. MAR00239
   ATP [cytosol] + H2O [cytosol] + margaric acid [cytosol] -> ADP [cytosol] + H+ [cytosol] + margaric acid [extracellular] + Pi [cytosol]
   Genes: ABCA1 Closed in the default model.

1572. MAR00304
   mead acid [extracellular] -> mead acid [cytosol]
   Genes: SLC27A6 or FABP3 or SLC27A1 or CD36 or SLC27A3 or FABP2 or FABP1 or FABP7 or FABP5 or SLC27A4 or FABP6 or FABP4 or FABP12 or FABP9 Closed in the default model.

1573. MAR00307
   ATP [cytosol] + H2O [cytosol] + mead acid [cytosol] -> ADP [cytosol] + H+ [cytosol] + mead acid [extracellular] + Pi [cytosol]
   Genes: ABCA1

1574. MAR00195
   myristic acid [extracellular] -> myristic acid [cytosol]
   Genes: SLC27A6 or FABP3 or SLC27A1 or CD36 or SLC27A3 or FABP2 or FABP1 or FABP7 or FABP5 or SLC27A4 or FABP6 or FABP4 or FABP12 or FABP9
   Evidence: PMID 12856180, 12883891, 11023036, 1554704, 18021224, 4553030, 793184, 8725559, 8781017, 12739169 Closed in the default model.

1575. MAR00198
   ATP [cytosol] + H2O [cytosol] + myristic acid [cytosol] -> ADP [cytosol] + H+ [cytosol] + myristic acid [extracellular] + Pi [cytosol]
   Genes: ABCA1
   Evidence: PMID 16858612 Closed in the default model.

1576. Uptake of Hexadecanoate (MAR08996)
   ATP [cytosol] + CoA [cytosol] + myristic acid [extracellular] -> AMP [cytosol] + myristoyl-CoA [cytosol] + PPi [cytosol]
   Evidence: PMID 10518211, 20086080, 12856180, 26635907

1577. MAR00017
   SMCFA-blood-pool -> 0.125 butyrate + 0.125 decanoic acid + 0.125 heptylic acid + 0.125 hexanoic acid + 0.125 nonanoic acid + 0.125 octanoic acid + 0.125 undecylic acid + 0.125 valeric acid  (extracellular) Closed in the default model.

1578. MAR00179
   decanoic acid [extracellular] <-> decanoic acid [cytosol]
   Genes: SLC27A6 or FABP3 or SLC27A1 or CD36 or SLC27A3 or FABP2 or FABP1 or FABP7 or FABP5 or SLC27A4 or FABP6 or FABP4 or FABP12 or FABP9
   Evidence: PMID 12856180, 12883891, 11023036, 1554704, 18021224, 4553030, 793184, 8725559, 8781017, 12739169

1579. ATP-Binding Cassette (ABC) Tcdb:3.A.1.211.1 (MAR02386), EC 1.3.1.27
   ATP [cytosol] + decanoic acid [cytosol] + H2O [cytosol] -> ADP [cytosol] + decanoic acid [extracellular] + H+ [cytosol] + Pi [cytosol]
   Genes: ABCA1
   Evidence: PMID 16858612 Closed in the default model.

1580. MAR00170
   heptylic acid [extracellular] -> heptylic acid [cytosol]
   Genes: SLC27A6 or FABP3 or SLC27A1 or CD36 or SLC27A3 or FABP2 or FABP1 or FABP7 or FABP5 or SLC27A4 or FABP6 or FABP4 or FABP12 or FABP9 Closed in the default model.

1581. MAR00167
   hexanoic acid [extracellular] <-> hexanoic acid [cytosol]
   Genes: SLC27A6 or FABP3 or SLC27A1 or CD36 or SLC27A3 or FABP2 or FABP1 or FABP7 or FABP5 or SLC27A4 or FABP6 or FABP4 or FABP12 or FABP9

1582. MAR00176
   nonanoic acid [extracellular] <-> nonanoic acid [cytosol]
   Genes: SLC27A6 or FABP3 or SLC27A1 or CD36 or SLC27A3 or FABP2 or FABP1 or FABP7 or FABP5 or SLC27A4 or FABP6 or FABP4 or FABP12 or FABP9

1583. MAR00173
   octanoic acid [extracellular] <-> octanoic acid [cytosol]
   Genes: SLC27A6 or FABP3 or SLC27A1 or CD36 or SLC27A3 or FABP2 or FABP1 or FABP7 or FABP5 or SLC27A4 or FABP6 or FABP4 or FABP12 or FABP9

1584. MAR00183
   undecylic acid [extracellular] -> undecylic acid [cytosol]
   Genes: SLC27A6 or FABP3 or SLC27A1 or CD36 or SLC27A3 or FABP2 or FABP1 or FABP7 or FABP5 or SLC27A4 or FABP6 or FABP4 or FABP12 or FABP9 Closed in the default model.

1585. MAR00164
   valeric acid [extracellular] <-> valeric acid [cytosol]
   Genes: SLC27A6 or FABP3 or SLC27A1 or CD36 or SLC27A3 or FABP2 or FABP1 or FABP7 or FABP5 or SLC27A4 or FABP6 or FABP4 or FABP12 or FABP9

1586. MAR00440
   phytanic acid [extracellular] -> phytanic acid [cytosol]

1587. MAR03478
   phytanic acid [cytosol] -> phytanic acid [peroxisome]

1588. MAR00470
   ATP [cytosol] + bile-PC pool [cytosol] + H2O [cytosol] -> ADP [cytosol] + bile-PC pool [extracellular] + H+ [cytosol] + Pi [cytosol]
   Genes: ABCB4
   Evidence: PMID 12663868, 16622704, 17404808 Closed in the default model.

1589. MAR00770
   glucosylceramide pool [cytosol] <-> glucosylceramide pool [extracellular]
   Genes: GLTP

1590. Endocytosis of Glucosylceramide (MAR12055)
   ATP [Golgi apparatus] + glucosylceramide pool [extracellular] + H2O [Golgi apparatus] -> ADP [Golgi apparatus] + glucosylceramide pool [Golgi apparatus] + H+ [Golgi apparatus] + Pi [Golgi apparatus] Closed in the default model.

1591. Vesicle Transport of Glucosylceramide from Golgi to Extracellular (MAR12054)
   glucosylceramide pool [Golgi apparatus] -> glucosylceramide pool [extracellular] Closed in the default model.

1592. Endocytosis of Glucosylceramide (MAR12056)
   ATP [lysosome] + glucosylceramide pool [extracellular] + H2O [lysosome] -> ADP [lysosome] + glucosylceramide pool [lysosome] + H+ [lysosome] + Pi [lysosome] Closed in the default model.

1593. MAR00782
   sphingosine-1-phosphate [cytosol] <-> sphingosine-1-phosphate [extracellular]

1594. MAR03858
   D-lactate [extracellular] + H+ [extracellular] -> D-lactate [cytosol] + H+ [cytosol]
   Genes: SLC16A8 or SLC16A6 or SLC16A7 or SLC16A3 or SLC16A1 or SLC16A4 or SLC16A5

1595. MAR08513
   D-lactate [cytosol] + H+ [cytosol] <-> D-lactate [mitochondria] + H+ [mitochondria]
   Genes: SLC16A1

1596. MAR03959
   O2- [cytosol] <-> O2- [extracellular]

1597. MAR03964
   ATP + H2O -> ADP + H+ + Pi  (cytosol) Closed in the default model.

1598. MAR04062
   pyridoxal [cytosol] <-> pyridoxal [extracellular]
   Evidence: PMID 14977409, 4469603

1599. MAR04063
   pyridoxal-phosphate [cytosol] <-> pyridoxal-phosphate [extracellular]
   Evidence: PMID 14977409

1600. MAR04249
   xanthurenate [cytosol] <-> xanthurenate [extracellular]
   Evidence: PMID 18124509, 6027578

1601. MAR04432
   methylimidazoleacetic acid [cytosol] <-> methylimidazoleacetic acid [extracellular]

1602. MAR04847
   adenine [cytosol] <-> adenine [extracellular]
   Genes: SLC29A2
   Evidence: PMID 12838422, 168203, 3728675, 8438778, 12006583, 14747464, 16595656, 17187757, 17279066, 6778226, 7479738, 7419607, 1260500

1603. MAR04848
   hypoxanthine [cytosol] <-> hypoxanthine [extracellular]
   Genes: SLC29A2
   Evidence: PMID 12838422, 168203, 3728675, 8438778, 12006583, 14747464, 16595656, 17187757, 17279066, 6778226, 7479738, 7419607, 1260500

1604. MAR04873
   NH3 [cytosol] -> NH3 [extracellular]
   Genes: RHAG
   Evidence: PMID 3888072 Closed in the default model.

1605. MAR04882
   uracil [cytosol] <-> uracil [extracellular]
   Genes: SLC29A2
   Evidence: PMID 12838422, 168203, 3728675, 8438778, 12006583, 14747464, 16595656, 17187757, 17279066, 6778226, 7479738, 7419607, 1260500

1606. MAR04885
   H2O [cytosol] -> H2O [extracellular]
   Genes: AQP6 or SLC5A1 or AQP8 or AQP10 or AQP5 or AQP7 or AQP3 or AQP2 or AQP4 or AQP1 or AQP7B
   Evidence: PMID 3888072, 4684694 Closed in the default model.

1607. MAR04896
   O2 [cytosol] <-> O2 [extracellular]

1608. MAR04910
   3 Na+ [extracellular] + Pi [extracellular] -> 3 Na+ [cytosol] + Pi [cytosol]
   Genes: SLC17A2 or SLC17A3 or SLC17A1 or SLC34A1 or SLC17A4 or SLC34A2
   Evidence: PMID 12750889, 12759754, 12806205, 12811560 Closed in the default model.

1609. MAR04911
   3 Na+ [extracellular] + 2 Pi [extracellular] -> 3 Na+ [cytosol] + 2 Pi [cytosol]
   Genes: SLC20A1 or SLC20A2

1610. MAR04912
   2 Na+ [extracellular] + Pi [extracellular] -> 2 Na+ [cytosol] + Pi [cytosol]
   Genes: SLC20A1 or SLC20A2 or SLC34A3 Closed in the default model.

1611. MAR04919
   CO2 [cytosol] <-> CO2 [extracellular]
   Evidence: PMID 3888072, 911815

1612. MAR04938
   3 Na+ [extracellular] + succinate [extracellular] -> 3 Na+ [cytosol] + succinate [cytosol]
   Genes: SLC13A3
   Evidence: PMID 12739168, 12915942 Closed in the default model.

1613. MAR04939
   2 Na+ [extracellular] + succinate [extracellular] -> 2 Na+ [cytosol] + succinate [cytosol]
   Genes: SLC13A2 Closed in the default model.